LR_RA_Cellulose (itsamit/BovineGut), a genome-scale metabolic model of an organism or community that the file does not name: subsystems with one or two reactions
The model file names no subsystems; reactions are grouped by the subsystem or pathway that their identifiers have in BiGG, VMH, KEGG or MetaCyc, so a group may be only a fragment of its pathway.

- Isochorismate + H2O => Pyruvate + 2,3-Dihydroxy-2,3-dihydrobenzoate in the c0ra. Isochorismate pyruvate-hydrolase (EC 3.3.2.1), encoded by fig|6666666.1104744.peg.2968 or fig|6666666.1104744.peg.982.
- Isochorismate + H2O => Pyruvate + 2,3-Dihydroxy-2,3-dihydrobenzoate in the c0lr. Isochorismate pyruvate-hydrolase (EC 3.3.2.1), encoded by fig|6666666.1104740.peg.1889 or fig|6666666.1104740.peg.2172.
Subsystem: Biosynthesis of siderophore group nonribosomal peptides

- S-Ribosylhomocysteine => Homocysteine + 4-5-dihydroxy-2-3-pentanedione in the c0ra. S ribosylhomocysteine lyase (EC 4.4.1.21), encoded by fig|6666666.1104744.peg.1740.
- S-Ribosylhomocysteine => Homocysteine + 4-5-dihydroxy-2-3-pentanedione in the c0lr. S ribosylhomocysteine lyase (EC 4.4.1.21), encoded by fig|6666666.1104740.peg.2068.
Subsystem: S-adenosyl-L-methionine cycle I

- Guanosine + H2O + H+ <=> NH3 + Xanthosine in the c0ra. Guanosine aminohydrolase (EC 3.5.4.15), encoded by fig|6666666.1104744.peg.2278.
- Guanosine + H2O + H+ <=> NH3 + Xanthosine in the c0lr. Guanosine aminohydrolase (EC 3.5.4.15), encoded by fig|6666666.1104740.peg.2017.
Subsystem: superpathway of purines degradation in plants

- D-Arabinose5-phosphate <=> D-Ribulose5-phosphate in the c0ra. D arabinose 5 phosphate aldose ketose isomerase (EC 5.3.1.13), encoded by fig|6666666.1104744.peg.2352.
Subsystem: superpathway of (Kdo)2-lipid A biosynthesis

- H2O + PPi => 2 Phosphate + H+ in the c0ra. diphosphate phosphohydrolase (EC 3.6.1.1), encoded by fig|6666666.1104744.peg.221.
- H2O + PPi <=> 2 Phosphate + H+ in the c0lr. diphosphate phosphohydrolase (EC 3.6.1.1), encoded by fig|6666666.1104740.peg.1315.
Subsystem: (aminomethyl)phosphonate degradation

- dTDP-D-desosamine + 10-Deoxymethynolide <=> dTDP + YC-17 in the c0ra. dTDP 3 dimethylamino 3 4 6 trideoxy alpha D glucopyranose 10 deoxymethynolide 3 dimethylamino 4 6 dideoxy alpha D glucosyltransferase (EC 2.4.1.277), encoded by fig|6666666.1104744.peg.926.
- Narbonolide + dTDP-D-desosamine <=> Narbomycin + dTDP in the c0ra. dTDP 3 dimethylamino 3 4 6 trideoxy alpha D glucopyranose narbonolide 3 dimethylamino 4 6 dideoxy alpha D glucosyltransferase (EC 2.4.1.277), encoded by fig|6666666.1104744.peg.926.
Subsystem: Biosynthesis of 12-, 14- and 16-membered macrolides

- Ciliatine + CTP <=> CMPciliatine + PPi + H+ in the c0ra. CTP:ethanolamine-phosphate cytidylyltransferase (EC 2.7.7.14), encoded by fig|6666666.1104744.peg.3345.
- Ciliatine + CTP <=> CMPciliatine + PPi + H+ in the c0lr. CTP:ethanolamine-phosphate cytidylyltransferase (EC 2.7.7.14), encoded by fig|6666666.1104740.peg.1073.
Subsystem: Phosphonate and phosphinate metabolism

- 2-Deoxy-D-gluconate + NAD <=> 3-Dehydro-2-deoxy-D-gluconate + NADH + H+ in the c0ra. 2-deoxy-D-gluconate 3-dehydrogenase (EC 1.1.1.125), encoded by fig|6666666.1104744.peg.2356.
Subsystem: 2-deoxy-D-glucose 6-phosphate degradation

- beta-Alanopine + H2O + NAD <=> NADH + Pyruvate + H+ + beta-Alanine in the c0ra. N D 1 carboxyethyl beta alanine NAD plus oxidoreductase beta alanine forming (EC 1.5.1.26), encoded by fig|6666666.1104744.peg.2085.
- beta-Alanopine + H2O + NAD <=> NADH + Pyruvate + H+ + beta-Alanine in the c0lr. N D 1 carboxyethyl beta alanine NAD plus oxidoreductase beta alanine forming (EC 1.5.1.26), encoded by fig|6666666.1104740.peg.1174.
Subsystem: pyruvate fermentation to opines

- 2 Sucrose <=> 1F-beta-D-Fructosylsucrose + D-Glucose in the c0ra. sucrose sucrose 1 beta D fructosyltransferase (EC 2.4.1.99), encoded by fig|6666666.1104744.peg.3126.
- 2 Sucrose <=> 1F-beta-D-Fructosylsucrose + D-Glucose in the c0lr. sucrose sucrose 1 beta D fructosyltransferase (EC 2.4.1.99), encoded by fig|6666666.1104740.peg.1708.
Subsystem: fructan biosynthesis

- Propanal + Pyruvate <=> 4-Hydroxy-2-oxohexanoate in the c0ra. 4-hydroxy-2-oxopentanoate aldolase(p-xylene) (EC 4.1.3.-, 4.1.3.39, 4.1.3.43), encoded by fig|6666666.1104744.peg.401.
Subsystem: Xylene degradation

- ATP + Dephospho-CoA <=> 2'-(5''-triphosphoribosyl)-3'-dephospho-CoA + Adenine in the c0ra. ATP 3 dephospho CoA 5 triphosphoribosyltransferase (EC 2.4.2.52, 2.7.8.25), encoded by fig|6666666.1104744.peg.1275.
- ATP + Dephospho-CoA <=> 2'-(5''-triphosphoribosyl)-3'-dephospho-CoA + Adenine in the c0lr. ATP 3 dephospho CoA 5 triphosphoribosyltransferase (EC 2.4.2.52, 2.7.8.25), encoded by fig|6666666.1104740.peg.1407.
Subsystem: citrate lyase activation

- L-Arginine + Glyceraldehyde3-phosphate <=> L-N2-(2-Carboxyethyl)arginine + Phosphate + H+ in the c0ra. rxn03762 (EC 2.5.1.66), encoded by fig|6666666.1104744.peg.2774 or fig|6666666.1104744.peg.3304.
- L-Arginine + Glyceraldehyde3-phosphate <=> L-N2-(2-Carboxyethyl)arginine + Phosphate + H+ in the c0lr. rxn03762 (EC 2.5.1.66), encoded by fig|6666666.1104740.peg.248 or fig|6666666.1104740.peg.1210.
Subsystem: Clavulanic acid biosynthesis

- 2 GSH + 15(S)-HPETE <=> Oxidized glutathione + 15(S)-HETE + H2O in the c0ra. Glutathione: 15-HPETE oxidoreductase (EC 1.11.1.9), encoded by fig|6666666.1104744.peg.656 or fig|6666666.1104744.peg.3428.
- 5(S)-HPETE + 2 GSH <=> 5-HETE + H2O + Oxidized glutathione in the c0ra. Glutathione: 5-HPETE oxidoreductase (EC 1.11.1.9), encoded by fig|6666666.1104744.peg.3428 or fig|6666666.1104744.peg.656.
Subsystem: Arachidonic acid metabolism

- UDP-galactose + Undecaprenylphosphate <=> alpha-D-Galactosyl-diphosphoundecaprenol + UMP in the c0ra. UDP galactose:undecaprenyl-phosphate galactose phosphotransferase (EC 2.7.8.6), encoded by fig|6666666.1104744.peg.427 or fig|6666666.1104744.peg.3892 or fig|6666666.1104744.peg.3185.
- UDP-galactose + Undecaprenylphosphate <=> alpha-D-Galactosyl-diphosphoundecaprenol + UMP in the c0lr. UDP galactose:undecaprenyl-phosphate galactose phosphotransferase (EC 2.7.8.6), encoded by fig|6666666.1104740.peg.1378.
Subsystem: succinoglycan biosynthesis

- 16-Methoxy-2,3-dihydro-3-hydroxytabersonine + S-Adenosyl-L-methionine <=> Deacetoxyvindoline + S-Adenosyl-homocysteine + H+ in the c0ra. S Adenosyl L methionine 16 methoxy 2 3 dihydro 3 hydroxytabersonine N methyltransferase (EC 2.1.1.99), encoded by fig|6666666.1104744.peg.2735.
Subsystem: Indole alkaloid biosynthesis

- Isopentenyldiphosphate + Farnesyldiphosphate => trans,trans,cis-Geranylgeranyl diphosphate + PPi + H+ in the c0ra. Farnesyl diphosphate Isopentenyl diphosphate farnesyl cistransferase (EC 2.5.1.-), encoded by fig|6666666.1104744.peg.2298.
- Farnesyldiphosphate + Isopentenyldiphosphate => trans,trans,cis-Geranylgeranyl diphosphate + PPi + H+ in the c0lr. Farnesyl diphosphate Isopentenyl diphosphate farnesyl cistransferase (EC 2.5.1.-), encoded by fig|6666666.1104740.peg.1239.
Subsystem: rubber biosynthesis

- DMAPP + Leachianone G <=> Sophoraflavanone G + PPi + H+ in the c0ra. dimethylallyl-diphosphate:leachianone-G 2''-dimethylallyltransferase (EC 2.5.1.71), encoded by fig|6666666.1104744.peg.2156.
- Leachianone G + DMAPP <=> Sophoraflavanone G + PPi + H+ in the c0lr. dimethylallyl-diphosphate:leachianone-G 2''-dimethylallyltransferase (EC 2.5.1.71), encoded by fig|6666666.1104740.peg.2206.
Subsystem: sophoraflavanone G biosynthesis

- dTDP-4-oxo-2,6-dideoxy-D-glucose <=> dTDP-4-oxo-2,6-dideoxy-L-mannose in the c0ra. dTDP-4-oxo-2,6-dideoxy-D-glucose 3,5-epimerase (EC 5.1.3.-), encoded by fig|6666666.1104744.peg.440.
Subsystem: Polyketide sugar unit biosynthesis

- N-Methylethanolamine phosphate + CTP <=> CDP-N-methylethanolamine + PPi in the c0ra. CTP:N-methylethanolamine-phosphate cytidylyltransferase (EC 2.7.7.57), encoded by fig|6666666.1104744.peg.3240 or fig|6666666.1104744.peg.3242 or fig|6666666.1104744.peg.1699.
Subsystem: superpathway of phospholipid biosynthesis II (plants)

- ADP [c0ra] + Phosphate [c0ra] + 4 H+ [extracellular space] => H2O [c0ra] + ATP [c0ra] + 3 H+ [c0ra]. F1 ATPase (EC 3.6.3.14, 7.1.2.2), encoded by (fig|6666666.1104744.peg.313) and unknown gene and (fig|6666666.1104744.peg.312) and (fig|6666666.1104744.peg.314) and unknown gene and (fig|6666666.1104744.peg.315) and unknown gene and (fig|6666666.1104744.peg.311) and unknown gene. Closed in the default model.
- ADP + Phosphate <=> H2O + ATP + 3 H+ in the c0lr. F1 ATPase (EC 3.6.3.14, 7.1.2.2), encoded by (fig|6666666.1104740.peg.1403) and unknown gene and (fig|6666666.1104740.peg.1402) and (fig|6666666.1104740.peg.1399) and unknown genes and (fig|6666666.1104740.peg.1400) and (fig|6666666.1104740.peg.1401) and unknown gene.
Subsystem: ATP biosynthesis

- 8-Amino-7-oxononanoate + S-Adenosyl-L-methionine <=> 7-8-Diaminononanoate + S-Adenosyl-4-methylthio-2-oxobutanoate in the c0ra. S-Adenosyl-L-methionine:8-amino-7-oxononanoate aminotransferase (EC 2.6.1.62), encoded by fig|6666666.1104744.peg.1834.
Subsystem: Biotin metabolism

- Penam + H2O <=> Penicilloic acid + H+ in the c0ra. Penicillin hydrolase (EC 3.5.2.6), encoded by fig|6666666.1104744.peg.3159.
Subsystem: Penicillin and cephalosporin biosynthesis

- Cyclohexanamine + H2O + O2 <=> NH3 + H2O2 + Cyclohexanone in the c0ra. Cyclohexylamine:oxygen oxidoreductase (deaminating) (EC 1.4.3.12), encoded by fig|6666666.1104744.peg.3374.
- Cyclohexanamine + H2O + O2 <=> Cyclohexanone + NH3 + H2O2 in the c0lr. Cyclohexylamine:oxygen oxidoreductase (deaminating) (EC 1.4.3.12), encoded by fig|6666666.1104740.peg.754.
Subsystem: Caprolactam degradation

- KDO + CTP => CMP-KDO + PPi + H+ in the c0ra. CTP:3-deoxy-D-manno-octulosonate cytidylyltransferase (EC 2.7.7.38), encoded by fig|6666666.1104744.peg.2297.
- KDO + CTP => CMP-KDO + PPi + H+ in the c0lr. CTP:3-deoxy-D-manno-octulosonate cytidylyltransferase (EC 2.7.7.38), encoded by fig|6666666.1104740.peg.1240.
Subsystem: Lipopolysaccharide biosynthesis

- 3-Ketolactose + H2O <=> 3-Keto-beta-D-galactose + beta-D-Glucose in the c0ra. 3-Ketolactose galactohydrolase (EC 3.2.1.23), encoded by fig|6666666.1104744.peg.3674 or fig|6666666.1104744.peg.2919 or fig|6666666.1104744.peg.224 or fig|6666666.1104744.peg.1811 or fig|6666666.1104744.peg.1139 or fig|6666666.1104744.peg.3015.
- 3-Ketolactose + H2O <=> 3-Keto-beta-D-galactose + beta-D-Glucose in the c0lr. 3-Ketolactose galactohydrolase (EC 3.2.1.23), encoded by fig|6666666.1104740.peg.1505.
Subsystem: lactose degradation II

- (Hydroxymethylphenyl)succinyl-CoA + NAD <=> Benzoylsuccinyl-CoA + NADH + H+ in the c0ra. (3S)-3-Hydroxyacyl-CoA:NAD+ oxidoreductase (EC 1.1.1.35), encoded by fig|6666666.1104744.peg.2092.
Subsystem: Toluene degradation

- Isopentenyldiphosphate + Geranylgeranyl diphosphate => pendp + PPi + H+ in the c0ra. geranylgeranyl diphosphate isopentenyl diphosphate transtransferase (EC 2.5.1.81), encoded by fig|6666666.1104744.peg.343.
Subsystem: ophiobolin F biosynthesis

- Fumarate + Ubiquinol-8 => Succinate + Ubiquinone-8 in the c0ra. fumarate reductase complex ie FRD involved in anaerobic respiration repressed in aerobic respiration (EC 1.3.5.1, 1.3.99.1), encoded by unknown genes and (fig|6666666.1104744.peg.2427) and unknown gene.
Subsystem: aerobic respiration I (cytochrome c)

- Chloral hydrate + NADH + H+ <=> Trichloroethanol + H2O + NAD in the c0ra. Trichloroethanol:NAD+ oxidoreductase (EC 1.1.1.1), encoded by fig|6666666.1104744.peg.3680 or fig|6666666.1104744.peg.3371 or fig|6666666.1104744.peg.3437.
- Chloral hydrate + NADH + H+ <=> Trichloroethanol + H2O + NAD in the c0lr. Trichloroethanol:NAD+ oxidoreductase (EC 1.1.1.1), encoded by fig|6666666.1104740.peg.1872 or fig|6666666.1104740.peg.721 or fig|6666666.1104740.peg.1532.
Subsystem: Metabolism of xenobiotics by cytochrome P450

- ATP + DMAPP <=> Isopentenyl-ATP + PPi + H+ in the c0ra. 2-Isopentenyl-diphosphate:ATP delta2-isopentenyltransferase (EC 2.5.1.-, 2.5.1.112), encoded by fig|6666666.1104744.peg.2083.
- ADP + DMAPP <=> Isopentenyl-ADP + PPi + H+ in the c0ra. 2-Isopentenyl-diphosphate:ADP delta2-isopentenyltransferase (EC 2.5.1.-, 2.5.1.112), encoded by fig|6666666.1104744.peg.2083.
Subsystem: Zeatin biosynthesis

- ATP + CoA + ocdca => PPi + AMP + H+ + strcoa in the c0ra. acyl coenzyme A ligase (EC 6.2.1.3), encoded by fig|6666666.1104744.peg.3146 or fig|6666666.1104744.peg.1131 or fig|6666666.1104744.peg.945 or fig|6666666.1104744.peg.1270.
- ATP + CoA + Myristic acid => PPi + AMP + H+ + Myristoyl-CoA in the c0ra. acyl coenzyme A ligase (EC 6.2.1.3), encoded by fig|6666666.1104744.peg.3146 or fig|6666666.1104744.peg.1270 or fig|6666666.1104744.peg.1131 or fig|6666666.1104744.peg.945.
Subsystem: long-chain fatty acid activation

- N2-Acetyl-L-aminoadipyl-delta-phosphate + NADPH + H+ => N2-Acetyl-L-aminoadipate semialdehyde + NADP + Phosphate in the c0ra. rxn04658 (EC 1.2.1.-), encoded by fig|6666666.1104744.peg.2404.
- N2-Acetyl-L-aminoadipyl-delta-phosphate + NADPH + H+ => N2-Acetyl-L-aminoadipate semialdehyde + NADP + Phosphate in the c0lr. rxn04658 (EC 1.2.1.-), encoded by fig|6666666.1104740.peg.1033.
Subsystem: L-lysine biosynthesis V

- Farnesyldiphosphate <=> alpha-Farnesene + PPi + H+ in the c0ra. 2E 6E farnesyl diphosphate lyase 3E 6E alpha farnesene forming (EC 4.2.3.46), encoded by fig|6666666.1104744.peg.411.
- Farnesyldiphosphate <=> alpha-Farnesene + PPi + H+ in the c0lr. 2E 6E farnesyl diphosphate lyase 3E 6E alpha farnesene forming (EC 4.2.3.46), encoded by fig|6666666.1104740.peg.1744.
Subsystem: Sesquiterpenoid and triterpenoid biosynthesis

- Fumarate + FADH2 => FAD + Succinate + H+ in the c0ra. Succinate:(acceptor) oxidoreductase (EC 1.3.99.1), encoded by fig|6666666.1104744.peg.2427.
Subsystem: Carbon fixation pathways in prokaryotes

- ATP + Sedoheptulose7-phosphate <=> ADP + H+ + Sedoheptulose 1,7-bisphosphate in the c0ra. ATP:Sedoheptulose 7-phosphate 1-phosphotransferase (EC 2.7.1.11), encoded by fig|6666666.1104744.peg.2678 or fig|6666666.1104744.peg.460 or fig|6666666.1104744.peg.1779.
- ATP + Sedoheptulose7-phosphate <=> ADP + H+ + Sedoheptulose 1,7-bisphosphate in the c0lr. ATP:Sedoheptulose 7-phosphate 1-phosphotransferase (EC 2.7.1.11), encoded by fig|6666666.1104740.peg.810 or fig|6666666.1104740.peg.1838 or fig|6666666.1104740.peg.1724.
Subsystem: sedoheptulose bisphosphate bypass

- HCN + Mercaptopyruvate <=> Thiocyanate + Pyruvate + H+ in the c0ra. 3-mercaptopyruvate:cyanide sulfurtransferase (EC 2.8.1.2), encoded by fig|6666666.1104744.peg.1836.
Subsystem: L-cysteine degradation III

- H2O + Geranyldiphosphate <=> Linalool + PPi + H+ in the c0ra. geranyl-diphosphate diphosphate-lyase [(3R)-linalool-forming] (EC 4.2.3.26), encoded by fig|6666666.1104744.peg.499.
Subsystem: Monoterpenoid biosynthesis

- 3 S-Adenosyl-L-methionine <=> Nicotianamine + 4 H+ + 3 5-Methylthioadenosine in the c0ra. S adenosyl L methionine S adenosyl L methionine 3 amino 3 carboxypropyltransferase (EC 2.5.1.43), encoded by fig|6666666.1104744.peg.2042 or fig|6666666.1104744.peg.88 or fig|6666666.1104744.peg.2106.
- 3 S-Adenosyl-L-methionine <=> Nicotianamine + 4 H+ + 3 5-Methylthioadenosine in the c0lr. S adenosyl L methionine S adenosyl L methionine 3 amino 3 carboxypropyltransferase (EC 2.5.1.43), encoded by fig|6666666.1104740.peg.563.
Subsystem: 2'-deoxymugineic acid phytosiderophore biosynthesis

- NAD + CoA + 4MOP => CO2 + NADH + Isovaleryl-CoA in the c0ra. 4 methyl 2 oxopentanoate NAD plus oxidoreductase CoA mehtylpropanoylating (EC 1.2.1.25), encoded by unknown gene.
- CoA + NAD + 4MOP => Isovaleryl-CoA + NADH + CO2 in the c0lr. 4 methyl 2 oxopentanoate NAD plus oxidoreductase CoA mehtylpropanoylating (EC 1.2.1.25), encoded by unknown gene.
Subsystem: L-leucine degradation I

- Supraene + H+ + NADP + 2 PPi => 2 Farnesyldiphosphate + NADPH in the c0ra. Squalene synthase (EC 2.5.1.21), encoded by unknown gene.
Subsystem: superpathway of ergosterol biosynthesis I

- UDP-N-acetylglucosamine + Undecaprenylphosphate => Undecaprenyl diphospho N-acetyl-glucosamine + UMP in the c0ra. UDP N acetyl D glucosamine undecaprenyl phosphate N acetyl D glucosamine phosphotransferase (EC 2.7.8.33), encoded by unknown gene.
- Undecaprenylphosphate + UDP-N-acetylglucosamine => Undecaprenyl diphospho N-acetyl-glucosamine + UMP in the c0lr. UDP N acetyl D glucosamine undecaprenyl phosphate N acetyl D glucosamine phosphotransferase (EC 2.7.8.33), encoded by unknown gene.
Subsystem: enterobacterial common antigen biosynthesis

- UDP-N-acetyl-D-mannosamine + Undecaprenyl diphospho N-acetyl-glucosamine => UDP + N-Acetyl-beta-D-mannosaminyl-1,4-N-acetyl-D- glucosaminyldiphosphoundecaprenol in the c0ra. UDP N acetyl D mannosamine N acetyl beta D glucosaminyldiphosphoundecaprenol beta 1 4 N acetylmannosaminyltransferase (EC 2.4.1.187), encoded by unknown gene.
- UDP-N-acetyl-D-mannosamine + Undecaprenyl diphospho N-acetyl-glucosamine <=> N-Acetyl-beta-D-mannosaminyl-1,4-N-acetyl-D- glucosaminyldiphosphoundecaprenol + UDP in the c0lr. UDP N acetyl D mannosamine N acetyl beta D glucosaminyldiphosphoundecaprenol beta 1 4 N acetylmannosaminyltransferase (EC 2.4.1.187), encoded by fig|6666666.1104740.peg.486.
Subsystem: poly(ribitol phosphate) wall teichoic acid biosynthesis I (B. subtilis)

- (2R)-2,3-dihydroxy-3-methylbutanoate + NADP <=> NADPH + H+ + (2S)-2-hydroxy-2-methyl-3-oxobutanoate in the c0ra. (R)-2,3-Dihydroxy-3-methylbutanoate:NADP+ oxidoreductase (isomerizing) (EC 1.1.1.86), no gene assigned.
- NADP + (2R)-2,3-dihydroxy-3-methylbutanoate <=> (2S)-2-hydroxy-2-methyl-3-oxobutanoate + NADPH + H+ in the c0lr. (R)-2,3-Dihydroxy-3-methylbutanoate:NADP+ oxidoreductase (isomerizing) (EC 1.1.1.86), no gene assigned.
Subsystem: superpathway of branched chain amino acid biosynthesis

- L-Cysteine + O-Phospho-L-homoserine <=> (2R)-2-azaniumyl-4-{[(2R)-2-azaniumyl-2-carboxylatoethyl]sulfanyl}butanoate + Phosphate in the c0ra. CYSPH-RXN (EC 2.5.1.-), no gene assigned.
Subsystem: L-methionine biosynthesis II (plants)

- NAD + H+ + 2 Fe2+ => NADH + 2 fe3 in the c0ra. Fe2+:NAD+ oxidoreductase (EC 1.16.1.7), no gene assigned. Closed in the default model.
Subsystem: iron reduction and absorption

- Citrulline + H2O + 2 H+ <=> CO2 + NH3 + Ornithine in the c0lr. L-Citrulline N5-carbamoyldihydrolase (EC 3.5.1.20), encoded by fig|6666666.1104740.peg.103.
Subsystem: L-proline biosynthesis II (from arginine)

- Glycerol [c0lr] <=> Glycerol [extracellular space]. glycerol transport in/out via diffusion reversible, encoded by fig|6666666.1104740.peg.1525 or fig|6666666.1104740.peg.938.
Subsystem: glycerol degradation I

- Acetoacetyl-CoA + H2O + Acetyl-CoA => HMG-CoA + CoA + H+ in the c0lr. acetyl CoA acetoacetyl CoA C acetyltransferase thioester hydrolysing carboxymethyl forming (EC 2.3.3.10, 4.1.3.5), encoded by fig|6666666.1104740.peg.1098.
Subsystem: Synthesis and degradation of ketone bodies

- Phosphoenolpyruvate + Glycerone <=> Pyruvate + Glycerone-phosphate in the c0lr. Phosphoenolpyruvate:glycerone phosphotransferase (EC 2.7.1.121), encoded by fig|6666666.1104740.peg.1526 or fig|6666666.1104740.peg.1526 or fig|6666666.1104740.peg.1527 or fig|6666666.1104740.peg.1528 or fig|6666666.1104740.peg.1529.
Subsystem: glycerol degradation V

- 6-Phospho-D-gluconate + NAD <=> NADH + CO2 + D-Ribulose5-phosphate in the c0lr. rxn11040 (EC 1.1.1.343, 1.1.1.44), encoded by fig|6666666.1104740.peg.2214.
Subsystem: heterolactic fermentation

- D-Lactate + Ubiquinone-8 => Pyruvate + Ubiquinol-8 in the c0lr. D-lactate dehydrogenase (EC 1.1.-.-, 1.1.2.4, 1.1.5.-), encoded by fig|6666666.1104740.peg.813.
Subsystem: superpathway of methylglyoxal degradation

- 2'-Hydroxybiphenyl-2-sulfinate + H2O <=> 2-Biphenylol + Sulfite in the c0lr. 2'-hydroxybiphenyl-2-sulfinate sulfohydrolase (EC 3.13.1.3), encoded by fig|6666666.1104740.peg.168.
Subsystem: dibenzothiophene desulfurization

- Acrylamide + H2O => Acrylate + NH3 in the c0lr. AMID5 (EC 3.5.1.4), encoded by fig|6666666.1104740.peg.418.
Subsystem: Styrene degradation

- CO2 + 2-Oxobutyrate <=> Methyloxaloacetate + H+ in the c0lr. methyloxaloacetate carboxy lyase 2 oxobutanoate forming (EC 4.1.1.3), encoded by fig|6666666.1104740.peg.1286.
Subsystem: C5-Branched dibasic acid metabolism

- NADP + D-glucose-6-phosphate <=> NADPH + H+ + 6-phospho-D-glucono-1-5-lactone in the c0lr. D glucose 6 phosphate NADP plus 1 oxidoreductase (EC 1.1.1.363, 1.1.1.49), encoded by fig|6666666.1104740.peg.1452.
Subsystem: pentose phosphate pathway (oxidative branch) I

- D-Arabinonate <=> 2-Dehydro-3-deoxy-D-xylonate + H2O in the c0lr. D-Arabinonate hydro-lyase (EC 4.2.1.5), encoded by fig|6666666.1104740.peg.1641.
Subsystem: superpathway of pentose and pentitol degradation

- CoA + 3MOP + NAD => 2-Methylbutyryl-CoA + NADH + CO2 in the c0lr. S 3 methyl 2 oxopentanoate NAD plus 2 oxidoreductase CoA methylbutanoylating (EC 1.2.1.-, 1.2.1.25), encoded by unknown gene.
Subsystem: L-isoleucine degradation I

- 2 Putrescine <=> Homospermidine + NH3 in the c0lr. Putrescine:putrescine 4-aminobutyltransferase (ammonia-forming) (EC 2.5.1.44), no gene assigned.
Subsystem: Tropane, piperidine and pyridine alkaloid biosynthesis